2-Oxocarboxylic acid metabolism - Nostoc sp. PCC 7524
KEGG pathway nop01210
Organism: Nostoc sp. PCC 7524 (Prokaryotes > Bacteria > Cyanobacteriota > Nostoc)
Projected from a reference pathway through KEGG orthologs, so not all of it need apply to this organism.
Class: Pathway map

2-Oxocarboxylic acids, also called 2-oxo acids and alpha-keto acids, are the most elementary set of metabolites that includes pyruvate (2-oxopropanoate), 2-oxobutanoate, oxaloacetate (2-oxosuccinate) and 2-oxoglutarate. This diagram illustrates the architecture of chain extension and modification reaction modules for 2-oxocarboxylic acids. The chain extension module RM001 is a tricarboxylic pathway where acetyl-CoA derived carbon is used to extend the chain length by one. The chain modification modules RM002 (including RM032) and RM033, together with a reductive amination step (RC00006 or RC00036), generate basic and branched-chain amino acids, respectively. The modification module RM030 is used in the biosynthesis of glucosinolates, a class of plant secondary metabolites, for conversion to oxime followed by addition of thio-glucose moiety. Furthermore, the chain extension from 2-oxoadipate to 2-oxosuberate is followed by coenzyme B biosynthesis in methonogenic archaea.

Citrate cycle, first carbon oxidation, oxaloacetate => 2-oxoglutarate (module M00010, complete in this genome):
1. Oxaloacetate + Acetyl-CoA => Citrate. Citrate + CoA <=> Acetyl-CoA + H2O + Oxaloacetate (R00351, EC 2.3.3.5). Catalysed by 2-methylcitrate synthase: Nos7524_3721.
2. Citrate => Isocitrate. Citrate <=> cis-Aconitate + H2O (R01325, EC 4.2.1.3). Catalysed by aconitate hydratase 2 / 2-methylisocitrate dehydratase: Nos7524_4814. Then: Isocitrate <=> cis-Aconitate + H2O (R01900, EC 4.2.1.3). Catalysed by aconitate hydratase 2 / 2-methylisocitrate dehydratase: Nos7524_4814. Alternatively: Citrate <=> Isocitrate (R01324, EC 4.2.1.3). Catalysed by aconitate hydratase 2 / 2-methylisocitrate dehydratase: Nos7524_4814.
3. Isocitrate => 2-Oxoglutarate. Isocitrate + NADP+ <=> Oxalosuccinate + NADPH + H+ (R01899, EC 1.1.1.42). Catalysed by isocitrate dehydrogenase: Nos7524_4053. Then: Oxalosuccinate <=> 2-Oxoglutarate + CO2 (R00268, EC 1.1.1.42). Catalysed by isocitrate dehydrogenase: Nos7524_4053. Alternatively: Isocitrate + NADP+ <=> 2-Oxoglutarate + CO2 + NADPH + H+ (R00267, EC 1.1.1.42). Catalysed by isocitrate dehydrogenase: Nos7524_4053.

Ornithine biosynthesis, glutamate => ornithine (module M00028, complete in this genome):
1. L-Glutamate => N-Acetyl-L-glutamate. Acetyl-CoA + L-Glutamate <=> CoA + N-Acetyl-L-glutamate (R00259, EC 2.3.1.1). Catalysed by amino-acid N-acetyltransferase: Nos7524_0682; glutamate N-acetyltransferase / amino-acid N-acetyltransferase: Nos7524_2293.
2. N-Acetyl-L-glutamate => N-Acetyl-L-glutamate 5-phosphate. ATP + N-Acetyl-L-glutamate <=> ADP + N-Acetyl-L-glutamate 5-phosphate (R02649, EC 2.7.2.8). Catalysed by acetylglutamate kinase: Nos7524_0783.
3. N-Acetyl-L-glutamate 5-phosphate => N-Acetyl-L-glutamate 5-semialdehyde. N-Acetyl-L-glutamate 5-semialdehyde + Orthophosphate + NADP+ <=> N-Acetyl-L-glutamate 5-phosphate + NADPH + H+ (R03443, EC 1.2.1.38). Catalysed by N-acetyl-gamma-glutamyl-phosphate reductase: Nos7524_5145, Nos7524_5222.
4. N-Acetyl-L-glutamate 5-semialdehyde => N-Acetylornithine. N-Acetylornithine + 2-Oxoglutarate <=> N-Acetyl-L-glutamate 5-semialdehyde + L-Glutamate (R02283, EC 2.6.1.11). Catalysed by acetylornithine/N-succinyldiaminopimelate aminotransferase: Nos7524_1969.
5. N-Acetylornithine => L-Ornithine. N-Acetylornithine + L-Glutamate <=> L-Ornithine + N-Acetyl-L-glutamate (R02282, EC 2.3.1.35). Catalysed by glutamate N-acetyltransferase / amino-acid N-acetyltransferase: Nos7524_2293.

Leucine biosynthesis, 2-oxoisovalerate => 2-oxoisocaproate (module M00432, complete in this genome):
1. 3-Methyl-2-oxobutanoic acid + Acetyl-CoA => alpha-Isopropylmalate. alpha-Isopropylmalate + CoA <=> Acetyl-CoA + 3-Methyl-2-oxobutanoic acid + H2O (R01213, EC 2.3.3.13). Catalysed by 2-isopropylmalate synthase: Nos7524_1588, Nos7524_3829, Nos7524_4386.
2. alpha-Isopropylmalate => (2R,3S)-3-Isopropylmalate. alpha-Isopropylmalate <=> 2-Isopropylmaleate + H2O (R03968, EC 4.2.1.33). Catalysed by 3-isopropylmalate/(R)-2-methylmalate dehydratase large subunit: Nos7524_2001; 3-isopropylmalate/(R)-2-methylmalate dehydratase small subunit: Nos7524_2000. Then: (2R,3S)-3-Isopropylmalate <=> 2-Isopropylmaleate + H2O (R04001, EC 4.2.1.33). Catalysed by 3-isopropylmalate/(R)-2-methylmalate dehydratase large subunit: Nos7524_2001; 3-isopropylmalate/(R)-2-methylmalate dehydratase small subunit: Nos7524_2000.
3. (2R,3S)-3-Isopropylmalate => 4-Methyl-2-oxopentanoate. (2R,3S)-3-Isopropylmalate + NAD+ <=> (2S)-2-Isopropyl-3-oxosuccinate + NADH + H+ (R04426, EC 1.1.1.85). Catalysed by 3-isopropylmalate dehydrogenase: Nos7524_0643. Then: 4-Methyl-2-oxopentanoate + CO2 <=> (2S)-2-Isopropyl-3-oxosuccinate (R01652). Non-enzymatic.

Pyruvate oxidation, pyruvate => acetyl-CoA (module M00307, complete in this genome):
1. Pyruvate + Thiamin diphosphate => 2-(alpha-Hydroxyethyl)thiamine diphosphate. Pyruvate + Thiamin diphosphate <=> 2-(alpha-Hydroxyethyl)thiamine diphosphate + CO2 (R00014, EC 1.2.4.1, 2.2.1.6). Catalysed by pyruvate dehydrogenase E1 component subunit alpha: Nos7524_2564; pyruvate dehydrogenase E1 component subunit beta: Nos7524_1411; acetolactate synthase I/II/III large subunit: Nos7524_3135, Nos7524_4439; acetolactate synthase I/III small subunit: Nos7524_2749.
2. 2-(alpha-Hydroxyethyl)thiamine diphosphate + Enzyme N6-(lipoyl)lysine <=> [Dihydrolipoyllysine-residue acetyltransferase] S-acetyldihydrolipoyllysine + Thiamin diphosphate (R03270, EC 1.2.4.1). Catalysed by pyruvate dehydrogenase E1 component subunit alpha: Nos7524_2564; pyruvate dehydrogenase E1 component subunit beta: Nos7524_1411.
3. [Dihydrolipoyllysine-residue acetyltransferase] S-acetyldihydrolipoyllysine => Acetyl-CoA + Enzyme N6-(dihydrolipoyl)lysine. Acetyl-CoA + Enzyme N6-(dihydrolipoyl)lysine <=> CoA + [Dihydrolipoyllysine-residue acetyltransferase] S-acetyldihydrolipoyllysine (R02569, EC 2.3.1.12). Catalysed by pyruvate dehydrogenase E2 component (dihydrolipoyllysine-residue acetyltransferase): Nos7524_0560.
* Alternative to steps 1-3: Pyruvate => Acetyl-CoA. Pyruvate + CoA + NAD+ <=> Acetyl-CoA + CO2 + NADH + H+ (R00209, EC 1.2.1.104). Catalysed by pyruvate dehydrogenase E1 component subunit alpha: Nos7524_2564; pyruvate dehydrogenase E1 component subunit beta: Nos7524_1411; dihydrolipoyl dehydrogenase: Nos7524_3529; pyruvate dehydrogenase E2 component (dihydrolipoyllysine-residue acetyltransferase): Nos7524_0560. Alternatively: 2 Reduced ferredoxin + Acetyl-CoA + CO2 + 2 H+ <=> 2 Oxidized ferredoxin + Pyruvate + CoA (R01196, EC 1.2.7.1). Catalysed by pyruvate-ferredoxin/flavodoxin oxidoreductase: Nos7524_1840, Nos7524_2320. Alternatively: Pyruvate + CoA + Oxidized flavodoxin <=> Acetyl-CoA + CO2 + Reduced flavodoxin (R10866, EC 1.2.8.1). Catalysed by pyruvate-ferredoxin/flavodoxin oxidoreductase: Nos7524_1840, Nos7524_2320.
4. Enzyme N6-(dihydrolipoyl)lysine => Enzyme N6-(lipoyl)lysine. Enzyme N6-(dihydrolipoyl)lysine + NAD+ <=> Enzyme N6-(lipoyl)lysine + NADH + H+ (R07618, EC 1.8.1.4). Catalysed by dihydrolipoyl dehydrogenase: Nos7524_3529.

Valine/isoleucine biosynthesis, pyruvate => valine / 2-oxobutanoate => isoleucine (module M00019, partly present):
1. Pyruvate => (S)-2-Acetolactate. (S)-2-Acetolactate + CO2 <=> 2 Pyruvate (R00226, EC 2.2.1.6). Catalysed by acetolactate synthase I/II/III large subunit: Nos7524_3135, Nos7524_4439; acetolactate synthase I/III small subunit: Nos7524_2749.
2. (S)-2-Acetolactate <=> 3-Hydroxy-3-methyl-2-oxobutanoic acid (R05071, EC 1.1.1.86). Catalysed by ketol-acid reductoisomerase: Nos7524_2042.
3. 3-Hydroxy-3-methyl-2-oxobutanoic acid => (R)-2,3-Dihydroxy-3-methylbutanoate. (R)-2,3-Dihydroxy-3-methylbutanoate + NADP+ <=> 3-Hydroxy-3-methyl-2-oxobutanoic acid + NADPH + H+ (R04440, EC 1.1.1.86). Catalysed by ketol-acid reductoisomerase: Nos7524_2042.
* Alternative to steps 2-3: (S)-2-Acetolactate => (R)-2,3-Dihydroxy-3-methylbutanoate. (R)-2,3-Dihydroxy-3-methylbutanoate + NADP+ <=> (S)-2-Acetolactate + NADPH + H+ (R04439, EC 1.1.1.86). Catalysed by ketol-acid reductoisomerase: Nos7524_2042.
4. (R)-2,3-Dihydroxy-3-methylbutanoate => 3-Methyl-2-oxobutanoic acid. (R)-2,3-Dihydroxy-3-methylbutanoate <=> 3-Methyl-2-oxobutanoic acid + H2O (R04441, EC 4.2.1.9). Catalysed by dihydroxy-acid dehydratase: Nos7524_4991.
5. 3-Methyl-2-oxobutanoic acid <=> L-Valine. Reaction R01214. No gene is listed for this step.
6. New starting compound: 2-Oxobutanoate => (S)-2-Aceto-2-hydroxybutanoate. Pyruvate + 2-Oxobutanoate <=> (S)-2-Aceto-2-hydroxybutanoate + CO2 (R08648, EC 2.2.1.6). Catalysed by acetolactate synthase I/II/III large subunit: Nos7524_3135, Nos7524_4439; acetolactate synthase I/III small subunit: Nos7524_2749.
7. (S)-2-Aceto-2-hydroxybutanoate <=> (R)-3-Hydroxy-3-methyl-2-oxopentanoate (R05069, EC 1.1.1.86). Catalysed by ketol-acid reductoisomerase: Nos7524_2042.
8. (R)-3-Hydroxy-3-methyl-2-oxopentanoate => (R)-2,3-Dihydroxy-3-methylpentanoate. (R)-2,3-Dihydroxy-3-methylpentanoate + NADP+ <=> (R)-3-Hydroxy-3-methyl-2-oxopentanoate + NADPH + H+ (R05068, EC 1.1.1.86). Catalysed by ketol-acid reductoisomerase: Nos7524_2042.
9. (R)-2,3-Dihydroxy-3-methylpentanoate => (S)-3-Methyl-2-oxopentanoic acid. (R)-2,3-Dihydroxy-3-methylpentanoate <=> (S)-3-Methyl-2-oxopentanoic acid + H2O (R05070, EC 4.2.1.9). Catalysed by dihydroxy-acid dehydratase: Nos7524_4991.
10. (S)-3-Methyl-2-oxopentanoic acid <=> L-Isoleucine. Reaction R02199. No gene is listed for this step.

Isoleucine biosynthesis, pyruvate => 2-oxobutanoate (module M00535, partly present):
1. Pyruvate => (R)-2-Methylmalate. Reaction R07399. No gene is listed for this step.
2. (R)-2-Methylmalate => 2-Methylmaleate. (R)-2-Methylmalate <=> 2-Methylmaleate + H2O (R03896, EC 4.2.1.35). Catalysed by 3-isopropylmalate/(R)-2-methylmalate dehydratase large subunit: Nos7524_2001; 3-isopropylmalate/(R)-2-methylmalate dehydratase small subunit: Nos7524_2000.
3. 2-Methylmaleate => D-erythro-3-Methylmalate. 2-Methylmaleate + H2O <=> D-erythro-3-Methylmalate (R03898, EC 4.2.1.35). Catalysed by 3-isopropylmalate/(R)-2-methylmalate dehydratase large subunit: Nos7524_2001; 3-isopropylmalate/(R)-2-methylmalate dehydratase small subunit: Nos7524_2000.
4. D-erythro-3-Methylmalate => 2-Oxobutanoate. 2-Oxobutanoate + CO2 + NADH + H+ <=> D-erythro-3-Methylmalate + NAD+ (R00994, EC 1.1.1.85). Catalysed by 3-isopropylmalate dehydrogenase: Nos7524_0643.

Further reactions:
* L-Aspartate => 4-Phospho-L-aspartate. ATP + L-Aspartate <=> ADP + 4-Phospho-L-aspartate (R00480, EC 2.7.2.4). Catalysed by aspartate kinase: Nos7524_2986.
* 4-Phospho-L-aspartate => L-Aspartate 4-semialdehyde. L-Aspartate 4-semialdehyde + Orthophosphate + NADP+ <=> 4-Phospho-L-aspartate + NADPH + H+ (R02291, EC 1.2.1.11). Catalysed by aspartate-semialdehyde dehydrogenase: Nos7524_3031.
* Links 2-Oxoglutarate + L-Phenylalanine and L-Glutamate + Phenylpyruvate. L-Phenylalanine + 2-Oxoglutarate <=> Phenylpyruvate + L-Glutamate (R00694, EC 2.6.1.1). Catalysed by aspartate aminotransferase: Nos7524_4807.
* Links 2-Oxoglutarate + L-Tyrosine and L-Glutamate + 3-(4-Hydroxyphenyl)pyruvate. L-Tyrosine + 2-Oxoglutarate <=> 3-(4-Hydroxyphenyl)pyruvate + L-Glutamate (R00734, EC 2.6.1.1). Catalysed by aspartate aminotransferase: Nos7524_4807.
* 2-Oxoglutarate => Succinyl-CoA. 2-Oxoglutarate + CoA + NAD+ <=> Succinyl-CoA + CO2 + NADH + H+ (R08549, EC 1.2.1.105). Catalysed by dihydrolipoyl dehydrogenase: Nos7524_3529.
* 2-Oxoadipate => Glutaryl-CoA. 2-Oxoadipate + CoA + NAD+ <=> Glutaryl-CoA + CO2 + NADH + H+ (R01933, EC 1.2.1.-). Catalysed by dihydrolipoyl dehydrogenase: Nos7524_3529.
* 3-Methyl-2-oxobutanoic acid => 2-Methylpropanoyl-CoA. 3-Methyl-2-oxobutanoic acid + CoA + NAD+ <=> 2-Methylpropanoyl-CoA + CO2 + NADH + H+ (R01210, EC 1.2.1.25). Catalysed by dihydrolipoyl dehydrogenase: Nos7524_3529.
* (S)-3-Methyl-2-oxopentanoic acid => (S)-2-Methylbutanoyl-CoA. (S)-3-Methyl-2-oxopentanoic acid + CoA + NAD+ <=> (S)-2-Methylbutanoyl-CoA + CO2 + NADH + H+ (R03171, EC 1.2.1.25). Catalysed by dihydrolipoyl dehydrogenase: Nos7524_3529.
* Oxaloacetate <=> L-Aspartate. L-Aspartate + 2-Oxoglutarate <=> Oxaloacetate + L-Glutamate (R00355, EC 2.6.1.1). Catalysed by aspartate aminotransferase: Nos7524_4807.
* alpha-Isopropylmalate => (2R,3S)-3-Isopropylmalate. (2R,3S)-3-Isopropylmalate <=> alpha-Isopropylmalate (R10170, EC 4.2.1.33). Catalysed by 3-isopropylmalate/(R)-2-methylmalate dehydratase large subunit: Nos7524_2001; 3-isopropylmalate/(R)-2-methylmalate dehydratase small subunit: Nos7524_2000.
* (2R,3S)-3-Isopropylmalate => 4-Methyl-2-oxopentanoate. (2R,3S)-3-Isopropylmalate + NAD+ <=> 4-Methyl-2-oxopentanoate + CO2 + NADH + H+ (R10052, EC 1.1.1.85). Catalysed by 3-isopropylmalate dehydrogenase: Nos7524_0643.
* 4-Methyl-2-oxopentanoate => 3-Methylbutanoyl-CoA. 4-Methyl-2-oxopentanoate + CoA + NAD+ <=> 3-Methylbutanoyl-CoA + CO2 + NADH + H+ (R01651, EC 1.2.1.25). Catalysed by dihydrolipoyl dehydrogenase: Nos7524_3529.
* L-Alanine <=> Pyruvate. L-Alanine + Glyoxylate <=> Pyruvate + Glycine (R00369, EC 2.6.1.44). Catalysed by alanine-glyoxylate transaminase / serine-glyoxylate transaminase / serine-pyruvate transaminase: Nos7524_0255.
* 2-(2'-Methylthio)ethylmalic acid <=> 3-(2'-Methylthio)ethylmalic acid (R08620, EC 4.2.1.170). Catalysed by 3-isopropylmalate/(R)-2-methylmalate dehydratase large subunit: Nos7524_2001.
* 2-(3'-Methylthio)propylmalic acid <=> 3-(3'-Methylthio)propylmalic acid (R08624, EC 4.2.1.170). Catalysed by 3-isopropylmalate/(R)-2-methylmalate dehydratase large subunit: Nos7524_2001.
* 2-(4'-Methylthio)butylmalic acid <=> 3-(4'-Methylthio)butylmalic acid (R08628, EC 4.2.1.170). Catalysed by 3-isopropylmalate/(R)-2-methylmalate dehydratase large subunit: Nos7524_2001.
* 2-(5'-Methylthio)pentylmalic acid <=> 3-(5'-Methylthio)pentylmalic acid (R08634, EC 4.2.1.170). Catalysed by 3-isopropylmalate/(R)-2-methylmalate dehydratase large subunit: Nos7524_2001.
* 2-(6'-Methylthio)hexylmalic acid <=> 3-(6'-Methylthio)hexylmalic acid (R08641, EC 4.2.1.170). Catalysed by 3-isopropylmalate/(R)-2-methylmalate dehydratase large subunit: Nos7524_2001.
* 2-(7'-Methylthio)heptylmalic acid <=> 3-(7'-Methylthio)heptylmalic acid (R08645, EC 4.2.1.170). Catalysed by 3-isopropylmalate/(R)-2-methylmalate dehydratase large subunit: Nos7524_2001.

Modules complete in this genome:
* Ornithine biosynthesis, glutamate => ornithine (M00028)
* Citrate cycle, first carbon oxidation, oxaloacetate => 2-oxoglutarate (M00010)
* Leucine biosynthesis, 2-oxoisovalerate => 2-oxoisocaproate (M00432)
* Pyruvate oxidation, pyruvate => acetyl-CoA (M00307)

Related pathways:
* Citrate cycle (TCA cycle); Arginine biosynthesis; Alanine, aspartate and glutamate metabolism; Glycine, serine and threonine metabolism; Cysteine and methionine metabolism; Valine, leucine and isoleucine biosynthesis; Lysine biosynthesis; Lysine degradation; Pyruvate metabolism; Propanoate metabolism; Methane metabolism
